Pentose and glucuronate interconversions - Thermoanaerobacter sp. X513
KEGG pathway thx00040
Organism: Thermoanaerobacter sp. X513 (Prokaryotes > Bacteria > Clostridia > Thermoanaerobacter)
Derived from the reference map by orthology, which does not show that the pathway is active here.
Class: Metabolism > Carbohydrate metabolism

Reactions:
  UDP-glucose <=> UDP-glucuronate. UDP-glucose + H2O + 2 NAD+ <=> UDP-glucuronate + 2 NADH + 2 H+ (R00286, EC 1.1.1.22). Catalysed by UDPglucose 6-dehydrogenase: Thet_0655.
  D-Xylulose <=> D-Xylulose 5-phosphate. ATP + D-Xylulose <=> ADP + D-Xylulose 5-phosphate (R01639, EC 2.7.1.17). Catalysed by xylulokinase: Thet_0190, Thet_1023.
  D-Glucose 1-phosphate => UDP-glucose. UTP + D-Glucose 1-phosphate <=> Diphosphate + UDP-glucose (R00289, EC 2.7.7.9). Catalysed by UTP--glucose-1-phosphate uridylyltransferase: Thet_0697.
  D-Altronate => 2-Dehydro-3-deoxy-D-gluconate. D-Altronate <=> 2-Dehydro-3-deoxy-D-gluconate + H2O (R01540, EC 4.2.1.7). Catalysed by altronate dehydratase small subunit: Thet_0161; altronate dehydratase large subunit: Thet_0162.
  D-Xylose <=> D-Xylulose (R01432, EC 5.3.1.5). Catalysed by xylose isomerase: Thet_0189.
  D-Ribulose 5-phosphate <=> D-Xylulose 5-phosphate (R01529, EC 5.1.3.1). Catalysed by ribulose-phosphate 3-epimerase: Thet_1153.
  D-Ribulose 1-phosphate <=> Glycerone phosphate + Glycolaldehyde (R12696, EC 4.1.2.17). Catalysed by L-fuculose-phosphate aldolase: Thet_1053.
